One subsystem of Path2Models BMID000000141309, a genome-scale metabolic model of Escherichia coli O157:H7 str. Sakai: 1 reaction and 1 gene.
The model assigns no subsystems; reactions are grouped by the KEGG pathway of their KEGG reaction, so a group may be only a fragment of its pathway. Arrows are two-way because the pipeline did not curate directions.

1. delta2-isopentenyl-diphosphate:tRNA isopentenyltransferase, EC 2.5.1.75, 2.5.1.8
   Dimethylallyl diphosphate + polynucleotide ⇌ diphosphate(3-) + tRNA containing 6-isopentenyladenosine  (intracellular)
   Genes: ECs5147

Subsystem: Zeatin biosynthesis